BH (cumbof/muODE): L-glutamate biosynthesis I
Organism: an organism or community that the file does not name
5 reactions and 6 genes.

reaction | equation | compartment | EC | gene rule | PMID
L-Glutamine amidohydrolase | H2O + L-Glutamine -> NH3 + L-Glutamate | cytosol | 3.5.1.38, 3.5.1.1 | CP136423_1_1847 | -
L-Glutamate:NADP+ oxidoreductase (deaminating) | H2O + NADP + L-Glutamate <-> H+ + NH3 + NADPH + 2-Oxoglutarate | cytosol | 1.4.1.3, 1.4.1.4 | ((CP136423_1_1545 or CP136423_1_2311 or CP136423_1_3290) and CP136423_1_2312) or CP136423_1_3371 | -
L-Asparagine amidohydrolase | H2O + L-Asparagine -> NH3 + L-Aspartate | cytosol | 3.5.1.38, 3.5.1.1 | CP136423_1_1847 | -
L-Aspartate ammonia-lyase | L-Aspartate -> NH3 + Fumarate | cytosol | 3.5.1.38, 3.5.1.1 | CP136423_1_1847 | -
D-Glutamine amidohydrolase | H2O + D-Glutamine -> NH3 + D-Glutamate | cytosol | 3.5.1.38, 3.5.1.1 | CP136423_1_1847 | -

Genes: CP136423_1_1545, CP136423_1_2311, CP136423_1_3290, CP136423_1_2312, CP136423_1_3371, CP136423_1_1847